Miscellaneous in Escherichia coli O104 H4 str Ec11 4984
Subsystem of AGORA2 Escherichia coli O104 H4 str Ec11 4984, a genome-scale metabolic model of Escherichia coli O104 H4 str Ec11 4984, version 2.01. It holds 15 reactions and 32 genes.

- ADP + beta-L-Aldose 1-phosphate ⇌ ADP-aldose + phosphate in the cytosol. ADP:alpha-D-aldose-1-phosphate adenylyltransferase, encoded by WP_001090348.1.
- Amide + H2O ⇌ R total + Ammonium in the cytosol. Amide hydrolase, encoded by BAE68_RS15785 or WP_001298964.1.
- 2,3-bisphosphonato-D-glycerate(5-) + ATP + H+ ⇌ ADP + Cyclic 2,3-bisphospho-D-glycerate + phosphate in the cytosol. cyclic 2,3-diphosphoglycerate synthase, encoded by BAE68_RS08515 or WP_001219242.1.
- L-arginine + Glyceraldehyde 3-phosphate ⇌ H+ + L-N2-(2-Carboxyethyl)arginine + phosphate in the cytosol. D-Glyceraldehyde 3-phosphate phosphatase, encoded by BAE68_RS11355 or WP_000357259.1.
- CO2 + H2O ⇌ H+ + Bicarbonate in the cytosol. Carboxylic Acid Dissociation (EC 4.2.1.1), encoded by WP_000658652.1 or BAE68_RS19040 or WP_000651599.1 or BAE68_RS20220.
- Peptidylproline-(Omega=0) ⇌ Peptidylproline-(Omega=180) in the cytosol. Peptidylproline Cis-Trans-Isomerase (EC 5.2.1.8), encoded by WP_000861334.1 or WP_000969376.1.
- N-Substituted-Aminoacyl-tRNA + H2O → N-Substituted-Amino-Acid + tRNA in the cytosol. Aminoacyl-tRNA Aminoacylhydrolase (EC 3.1.1.29), encoded by BAE68_RS15040.
- Peptide-2-[3-Carboxy-3-(Methylammonio)Propyl]-L-Histidine + S-Adenosyl-L-homocysteine + H+ ⇌ Peptide-2-(3-Carboxy-3-Aminopropyl)-L-Histidine + S-Adenosyl-L-methionine in the cytosol. S-Adenosyl-L-Methionine:2- (3-Carboxy-3-Aminopropyl)-L-Histidine Methyltransferase (EC 2.1.1.98), encoded by WP_000068701.1.
- 2-Hydroxymethylnaphthalene + NAD+ ⇌ 2-Naphthaldehyde + H+ + NADH in the cytosol. alcohol:NAD+ oxidoreductase, encoded by BAE68_RS15335 or WP_001386983.1 or BAE68_RS01030 or WP_000061766.1 or BAE68_RS20155 or WP_000737352.1 or BAE68_RS25805 or BAE68_RS27980 or BAE68_RS17595 or BAE68_RS13500.
- 1-Hydroxymethylnaphthalene + NAD+ ⇌ 1-Naphthaldehyde + H+ + NADH in the cytosol. alcohol:NAD+ oxidoreductase, encoded by BAE68_RS13500 or BAE68_RS27980 or BAE68_RS17595 or BAE68_RS25805 or WP_000737352.1 or BAE68_RS15335 or WP_001386983.1 or WP_000061766.1 or BAE68_RS20155 or BAE68_RS01030.
- NAD+ + Peptide diphthamide ⇌ H+ + Nicotinamide + Peptide N-(ADP-D-ribosyl)diphthamide in the cytosol. NAD+:peptide-diphthamide N-(ADP-D-ribosyl)transferase, encoded by WP_000477808.1 or BAE68_RS18295.
- Primary alcohol + NAD+ ⇌ Aldehyde + H+ + NADH in the cytosol. primary_alcohol:NAD+ oxidoreductase, encoded by WP_000061766.1 or BAE68_RS20155 or BAE68_RS01030 or WP_001386983.1 or BAE68_RS15335 or WP_000737352.1 or BAE68_RS25805 or BAE68_RS17595 or BAE68_RS27980 or BAE68_RS13500.
- [Acetyl-CoA carboxylase] phosphate + H2O ⇌ [Acetyl-CoA carboxylase] + H+ + phosphate in the cytosol. [Acetyl-CoA carboxylase] phosphate phosphohydrolase, encoded by WP_000482901.1 or WP_000057871.1.
- Hydrogen peroxide + methanol → formaldehyde + 2 H2O in the cytosol. Peroxidase (Multiple Substrates) (EC 1.11.1.21, 1.11.1.6, 1.11.1.7), encoded by (BAE68_RS15710 or BAE68_RS02775) or (WP_001199172.1 or BAE68_RS15710).
- Secondary alcohol + NAD+ ⇌ H+ + Ketone + NADH in the cytosol. Secondary_alcohol:NAD+ oxidoreductase, encoded by BAE68_RS13500 or BAE68_RS17595 or BAE68_RS27980 or BAE68_RS25805 or WP_000737352.1 or BAE68_RS20155 or WP_000061766.1 or BAE68_RS01030 or BAE68_RS15335 or WP_001386983.1.

Genes: WP_001090348.1, BAE68_RS15785, WP_001298964.1, BAE68_RS08515, WP_001219242.1, BAE68_RS11355, WP_000357259.1, WP_000658652.1, BAE68_RS19040, WP_000651599.1, BAE68_RS20220, WP_000861334.1, WP_000969376.1, BAE68_RS15040, WP_000068701.1, BAE68_RS15335, WP_001386983.1, BAE68_RS01030, WP_000061766.1, BAE68_RS20155, WP_000737352.1, BAE68_RS25805, BAE68_RS27980, BAE68_RS17595, BAE68_RS13500, WP_000477808.1, BAE68_RS18295, WP_000482901.1, WP_000057871.1, BAE68_RS15710, BAE68_RS02775, WP_001199172.1